One subsystem of RA8 (SystemsBioinformatics/pub-data), a genome-scale metabolic model of Pseudomonas putida KT2440: 4 reactions and 6 genes.

1. carbamoyl phosphate synthase;carbamoyl-phosphate synthetase;glutamine-dependent carbamoyl-phosphate synthase;carbamoyl-phosphate synthase (glutamine-hydrolysing);carbamoyl phosphate synthetase, EC 6.3.5.5
   2 ATP + L-glutamine + hydrogencarbonate + H2O → 2 ADP + carbamoyl phosphate + L-glutamate + 2 H+ + phosphate  (system)
   Genes: PP_4723 or PP_4724

2. ornithine carbamoyltransferase;ornithine carbamoyltransferase, catabolic;L-ornithine carbamoyltransferase, EC 2.1.3.3
   carbamoyl phosphate + L-ornithine ⇌ L-citrulline + H+ + phosphate  (system)
   Genes: PP_1000 or PP_1079

3. argininosuccinate synthase;arginosuccinate synthetase, EC 6.3.4.5
   ATP + L-aspartate + L-citrulline → AMP + L-arginino-succinate + diphosphate + H+  (system)
   Genes: PP_1088

4. argininosuccinate lyase;argininosuccinase, EC 4.3.2.1
   L-arginino-succinate ⇌ L-arginine + fumarate  (system)
   Genes: PP_0184

Genes: PP_4723, PP_4724, PP_0184, PP_1000, PP_1079, PP_1088

Subsystem: L-arginine biosynthesis I (via L-ornithine)